Path2Models BMID000000142615: Propanoate metabolism
Organism: Eubacterium rectale M104/1
8 reactions and 8 genes.
The model assigns no subsystems; reactions are grouped by the KEGG pathway of their KEGG reaction, so a group may be only a fragment of its pathway. Arrows are two-way because the pipeline did not curate directions.

reaction | equation | compartment | EC | gene rule | PMID
MNXR341_i: Acetyl-CoA:acetyl-CoA C-acetyltransferase | CoA + acetoacetyl-CoA(4-) ⇌ 2 acetyl-CoA(4-) | intracellular | 2.3.1.16, 2.3.1.9 | ERE_22580 | -
MNXR358_i: Acetyl-CoA:carbon-dioxide ligase (ADP-forming) | H(+) + malonyl-CoA(5-) + ADP + phosphate ⇌ acetyl-CoA(4-) + ATP + bicarbonate | intracellular | 6.4.1.2 | ERE_13320 | -
MNXR3520_i: glycerone-phosphate phosphate-lyase (methylglyoxal-forming) | methylglyoxal + phosphate ⇌ glycerone phosphate | intracellular | 4.2.3.3 | ERE_27410 | -
MNXR15004_i: Propane-1,2-diol:NAD+ oxidoreductase | H(+) + NADH(2-) + (S)-lactaldehyde ⇌ propane-1,2-diol + NAD(+) | intracellular | 1.1.1.77 | ERE_20340 | -
MNXR96_i: 2-Hydroxybutyrate:NAD+ oxidoreductase | H(+) + NADH(2-) + 2-oxobutanoate ⇌ 2-hydroxybutyrate + NAD(+) | intracellular | 1.1.1.27 | ERE_06110 | -
MNXR4375_i: ATP:propanoate phosphotransferase | ATP + propionate ⇌ propanoyl phosphate + ADP | intracellular | 2.7.2.1, 2.7.2.15 | ERE_15910 | -
MNXR4501_i: propanoyl-CoA:phosphate propanoyltransferase | CoA + propanoyl phosphate ⇌ propionyl-CoA(4-) + phosphate | intracellular | 2.3.1.8, 2.3.1.n10 | ERE_16410 | -
MNXR3938_i: propanoyl-CoA:formate C-propanoyltransferase | formate + propionyl-CoA(4-) ⇌ CoA + 2-oxobutanoate | intracellular | 2.3.1.54 | ERE_24870 | -